A KEGG organism pathway
Organism: Helicobacter pylori PeCan4 (Prokaryotes > Bacteria > Campylobacterota > Helicobacter)
Derived from the reference map by orthology, which does not show that the pathway is active here.

Reaction sequence 1 (genes listed for only part of it)
1) alpha-D-Glucose => alpha-D-Glucose 6-phosphate. ATP + alpha-D-Glucose <=> ADP + alpha-D-Glucose 6-phosphate (R01786, EC 2.7.1.2). Catalysed by glucokinase: glk (HPPC_05355).
2) alpha-D-Glucose 6-phosphate <=> D-Fructose 6-phosphate (R13199, EC 5.3.1.9). Catalysed by glucose-6-phosphate isomerase: pgi (HPPC_05680).
3) D-Fructose 6-phosphate => D-Fructose 1,6-bisphosphate. Reaction R00756 or R05805. No gene is listed for this step.
4) D-Fructose 1,6-bisphosphate <=> Glycerone phosphate + D-Glyceraldehyde 3-phosphate (R01068, EC 4.1.2.13). Catalysed by fructose-bisphosphate aldolase, class II: HPPC_00890.
5) Glycerone phosphate <=> D-Glyceraldehyde 3-phosphate. D-Glyceraldehyde 3-phosphate <=> Glycerone phosphate (R01015, EC 5.3.1.1). Catalysed by triosephosphate isomerase (TIM): tpiA (HPPC_00970).
6) D-Glyceraldehyde 3-phosphate <=> 3-Phospho-D-glyceroyl phosphate. D-Glyceraldehyde 3-phosphate + Orthophosphate + NAD+ <=> 3-Phospho-D-glyceroyl phosphate + NADH + H+ (R01061, EC 1.2.1.12). Catalysed by glyceraldehyde 3-phosphate dehydrogenase (phosphorylating): HPPC_04640, HPPC_06625.
7) 3-Phospho-D-glyceroyl phosphate <=> 3-Phospho-D-glycerate. ATP + 3-Phospho-D-glycerate <=> ADP + 3-Phospho-D-glyceroyl phosphate (R01512, EC 2.7.2.3). Catalysed by phosphoglycerate kinase: pgk (HPPC_06620).
8) 3-Phospho-D-glycerate <=> 2-Phospho-D-glycerate. 2-Phospho-D-glycerate <=> 3-Phospho-D-glycerate (R01518, EC 5.4.2.12). Catalysed by 2,3-bisphosphoglycerate-independent phosphoglycerate mutase: HPPC_04925.
9) 2-Phospho-D-glycerate <=> Phosphoenolpyruvate. 2-Phospho-D-glycerate <=> Phosphoenolpyruvate + H2O (R00658, EC 4.2.1.11). Catalysed by enolase 1/2/3: eno (HPPC_00785).
10) Phosphoenolpyruvate => Pyruvate. Reaction R00200. No gene is listed for this step.

Further reactions
* D-Fructose 1,6-bisphosphate => D-Fructose 6-phosphate. D-Fructose 1,6-bisphosphate + H2O <=> D-Fructose 6-phosphate + Orthophosphate (R00762, EC 3.1.3.11). Catalysed by fructose-1,6-bisphosphatase I: HPPC_07615.
* Pyruvate <=> Acetyl-CoA. 2 Reduced ferredoxin + Acetyl-CoA + CO2 + 2 H+ <=> 2 Oxidized ferredoxin + Pyruvate + CoA (R01196, EC 1.2.7.11). Catalysed by 2-oxoglutarate/2-oxoacid ferredoxin oxidoreductase subunit alpha: oorA (HPPC_02925); 2-oxoglutarate/2-oxoacid ferredoxin oxidoreductase subunit beta: oorB (HPPC_02930).
* beta-D-Glucose => beta-D-Glucose 6-phosphate. ATP + beta-D-Glucose <=> ADP + beta-D-Glucose 6-phosphate (R01600, EC 2.7.1.2). Catalysed by glucokinase: glk.
* alpha-D-Glucose 6-phosphate <=> beta-D-Glucose 6-phosphate (R02739, EC 5.3.1.9). Catalysed by glucose-6-phosphate isomerase: pgi.
* alpha-D-Glucose 6-phosphate <=> beta-D-Fructose 6-phosphate (R02740, EC 5.3.1.9). Catalysed by glucose-6-phosphate isomerase: pgi.
* Pyruvate <=> Phosphoenolpyruvate. ATP + Pyruvate + H2O <=> AMP + Phosphoenolpyruvate + Orthophosphate (R00199, EC 2.7.9.2). Catalysed by pyruvate, water dikinase: HPPC_00610.
* Acetate => Acetyl-CoA. ATP + Acetate + CoA <=> AMP + Diphosphate + Acetyl-CoA (R00235, EC 6.2.1.1). Catalysed by acetyl-CoA synthetase: HPPC_02025.
* Ethanol <=> Acetaldehyde. Ethanol + NADP+ <=> Acetaldehyde + NADPH + H+ (R00746, EC 1.1.1.2). Catalysed by alcohol dehydrogenase (NADP+): HPPC_05360.
* D-Glucose 1-phosphate <=> alpha-D-Glucose 6-phosphate (R00959, EC 5.4.2.2). Catalysed by phosphomannomutase / phosphoglucomutase: HPPC_06270.

Compounds on the reference map, across all species
Pyruvate; Acetyl-CoA; D-Glucose; Acetate; Oxaloacetate; Thiamin diphosphate; Phosphoenolpyruvate; Acetaldehyde; D-Fructose 6-phosphate; D-Glucose 1-phosphate; Glycerone phosphate; D-Glyceraldehyde 3-phosphate; (S)-Lactate; 3-Phospho-D-glycerate; beta-D-Glucose; 3-Phospho-D-glyceroyl phosphate; alpha-D-Glucose; D-Fructose 1,6-bisphosphate; Ethanol; 2-Phospho-D-glycerate; alpha-D-Glucose 6-phosphate; 2,3-Bisphospho-D-glycerate; beta-D-Glucose 6-phosphate; Salicin; 2-(alpha-Hydroxyethyl)thiamine diphosphate; Arbutin; Arbutin 6-phosphate; Salicin 6-phosphate; Enzyme N6-(lipoyl)lysine; Enzyme N6-(dihydrolipoyl)lysine; [Dihydrolipoyllysine-residue acetyltransferase] S-acetyldihydrolipoyllysine

The pathway described above: Glycolysis / Gluconeogenesis - Helicobacter pylori PeCan4
KEGG pathway hpc00010
Class: Metabolism > Carbohydrate metabolism

Glycolysis is the process of converting glucose into pyruvate and generating small amounts of ATP (energy) and NADH (reducing power). It is a central pathway that produces important precursor metabolites: six-carbon compounds of glucose-6P and fructose-6P and three-carbon compounds of glycerone-P, glyceraldehyde-3P, glycerate-3P, phosphoenolpyruvate, and pyruvate. Acetyl-CoA, another important precursor metabolite, is produced by oxidative decarboxylation of pyruvate. When the enzyme genes of this pathway are examined in completely sequenced genomes, the reaction steps of three-carbon compounds from glycerone-P to pyruvate form a conserved core module, which is found in almost all organisms and which sometimes contains operon structures in bacterial genomes. Gluconeogenesis is a synthesis pathway of glucose from noncarbohydrate precursors. It is essentially a reversal of glycolysis with minor variations of alternative paths.

Modules complete in this genome
* Pyruvate oxidation, pyruvate => acetyl-CoA (M00307)

Related pathways
* Citrate cycle (TCA cycle); Pentose phosphate pathway; Starch and sucrose metabolism; Pyruvate metabolism; Propanoate metabolism; Carbon fixation by Calvin cycle
